# Fatty acid metabolism - Corynebacterium ulcerans 0102
KEGG pathway cue01212
Organism: Corynebacterium ulcerans 0102 (Prokaryotes > Bacteria > Actinomycetota > Corynebacterium)
Genes are placed on KEGG's reference pathway by orthology. The organism may not use every step.
Class: Pathway map

Fatty acid biosynthesis, elongation (module M00083, complete in this genome):
1. Acetyl-[acyl-carrier protein] + Malonyl-[acyl-carrier protein] => Acetoacetyl-[acp]. Acetyl-[acyl-carrier protein] + Malonyl-[acyl-carrier protein] <=> Acetoacetyl-[acp] + CO2 + Acyl-carrier protein (R04355, EC 2.3.1.-). Catalysed by fatty acid synthase, bacteria type: fas (CULC0102_1860).
2. Acetoacetyl-[acp] => (3R)-3-Hydroxybutanoyl-[acyl-carrier protein]. (3R)-3-Hydroxybutanoyl-[acyl-carrier protein] + NADP+ <=> Acetoacetyl-[acp] + NADPH + H+ (R04533, EC 2.3.1.-). Catalysed by fatty acid synthase, bacteria type: fas.
3. (3R)-3-Hydroxybutanoyl-[acyl-carrier protein] => But-2-enoyl-[acyl-carrier protein]. (3R)-3-Hydroxybutanoyl-[acyl-carrier protein] <=> But-2-enoyl-[acyl-carrier protein] + H2O (R04428, EC 2.3.1.-). Catalysed by fatty acid synthase, bacteria type: fas.
4. But-2-enoyl-[acyl-carrier protein] => Butyryl-[acp]. Butyryl-[acp] + NAD+ <=> But-2-enoyl-[acyl-carrier protein] + NADH + H+ (R04429, EC 2.3.1.-). Catalysed by fatty acid synthase, bacteria type: fas.
5. Butyryl-[acp] + Malonyl-[acyl-carrier protein] => 3-Oxohexanoyl-[acp]. Butyryl-[acp] + Malonyl-[acyl-carrier protein] <=> 3-Oxohexanoyl-[acp] + CO2 + Acyl-carrier protein (R04952, EC 2.3.1.-). Catalysed by fatty acid synthase, bacteria type: fas.
6. 3-Oxohexanoyl-[acp] => (3R)-3-Hydroxyhexanoyl-[acyl-carrier protein]. (3R)-3-Hydroxyhexanoyl-[acyl-carrier protein] + NADP+ <=> 3-Oxohexanoyl-[acp] + NADPH + H+ (R04953, EC 2.3.1.-). Catalysed by fatty acid synthase, bacteria type: fas.
7. (3R)-3-Hydroxyhexanoyl-[acyl-carrier protein] => trans-Hex-2-enoyl-[acp]. (3R)-3-Hydroxyhexanoyl-[acyl-carrier protein] <=> trans-Hex-2-enoyl-[acp] + H2O (R04954, EC 2.3.1.-). Catalysed by fatty acid synthase, bacteria type: fas.
8. trans-Hex-2-enoyl-[acp] => Hexanoyl-[acp]. Hexanoyl-[acp] + NAD+ <=> trans-Hex-2-enoyl-[acp] + NADH + H+ (R04955, EC 2.3.1.-). Catalysed by fatty acid synthase, bacteria type: fas.
9. Hexanoyl-[acp] + Malonyl-[acyl-carrier protein] => 3-Oxooctanoyl-[acp]. Hexanoyl-[acp] + Malonyl-[acyl-carrier protein] <=> 3-Oxooctanoyl-[acp] + CO2 + Acyl-carrier protein (R04957, EC 2.3.1.-). Catalysed by fatty acid synthase, bacteria type: fas.
10. 3-Oxooctanoyl-[acp] => (3R)-3-Hydroxyoctanoyl-[acyl-carrier protein]. (3R)-3-Hydroxyoctanoyl-[acyl-carrier protein] + NADP+ <=> 3-Oxooctanoyl-[acp] + NADPH + H+ (R04536, EC 2.3.1.-). Catalysed by fatty acid synthase, bacteria type: fas.
11. (3R)-3-Hydroxyoctanoyl-[acyl-carrier protein] => trans-Oct-2-enoyl-[acp]. (3R)-3-Hydroxyoctanoyl-[acyl-carrier protein] <=> trans-Oct-2-enoyl-[acp] + H2O (R04537, EC 2.3.1.-). Catalysed by fatty acid synthase, bacteria type: fas.
12. trans-Oct-2-enoyl-[acp] => Octanoyl-[acp]. Octanoyl-[acp] + NAD+ <=> trans-Oct-2-enoyl-[acp] + NADH + H+ (R04958, EC 2.3.1.-). Catalysed by fatty acid synthase, bacteria type: fas.
13. Octanoyl-[acp] + Malonyl-[acyl-carrier protein] => 3-Oxodecanoyl-[acp]. Octanoyl-[acp] + Malonyl-[acyl-carrier protein] <=> 3-Oxodecanoyl-[acp] + CO2 + Acyl-carrier protein (R04960, EC 2.3.1.-). Catalysed by fatty acid synthase, bacteria type: fas.
14. 3-Oxodecanoyl-[acp] => (3R)-3-Hydroxydecanoyl-[acyl-carrier protein]. (3R)-3-Hydroxydecanoyl-[acyl-carrier protein] + NADP+ <=> 3-Oxodecanoyl-[acp] + NADPH (R04534, EC 2.3.1.-). Catalysed by fatty acid synthase, bacteria type: fas.
15. (3R)-3-Hydroxydecanoyl-[acyl-carrier protein] => trans-Dec-2-enoyl-[acp]. (3R)-3-Hydroxydecanoyl-[acyl-carrier protein] <=> trans-Dec-2-enoyl-[acp] + H2O (R04535, EC 2.3.1.-). Catalysed by fatty acid synthase, bacteria type: fas.
16. trans-Dec-2-enoyl-[acp] => Decanoyl-[acp]. Decanoyl-[acp] + NAD+ <=> trans-Dec-2-enoyl-[acp] + NADH + H+ (R04961, EC 2.3.1.-). Catalysed by fatty acid synthase, bacteria type: fas.
17. Decanoyl-[acp] + Malonyl-[acyl-carrier protein] => 3-Oxododecanoyl-[acp]. Decanoyl-[acp] + Malonyl-[acyl-carrier protein] <=> 3-Oxododecanoyl-[acp] + CO2 + Acyl-carrier protein (R04963, EC 2.3.1.-). Catalysed by fatty acid synthase, bacteria type: fas.
18. 3-Oxododecanoyl-[acp] => (3R)-3-Hydroxydodecanoyl-[acyl-carrier protein]. (3R)-3-Hydroxydodecanoyl-[acyl-carrier protein] + NADP+ <=> 3-Oxododecanoyl-[acp] + NADPH + H+ (R04964, EC 2.3.1.-). Catalysed by fatty acid synthase, bacteria type: fas.
19. (3R)-3-Hydroxydodecanoyl-[acyl-carrier protein] => trans-Dodec-2-enoyl-[acp]. (3R)-3-Hydroxydodecanoyl-[acyl-carrier protein] <=> trans-Dodec-2-enoyl-[acp] + H2O (R04965, EC 2.3.1.-). Catalysed by fatty acid synthase, bacteria type: fas.
20. trans-Dodec-2-enoyl-[acp] => Dodecanoyl-[acyl-carrier protein]. Dodecanoyl-[acyl-carrier protein] + NAD+ <=> trans-Dodec-2-enoyl-[acp] + NADH + H+ (R04724, EC 2.3.1.-). Catalysed by fatty acid synthase, bacteria type: fas.
21. Dodecanoyl-[acyl-carrier protein] + Malonyl-[acyl-carrier protein] => 3-Oxotetradecanoyl-[acp]. Dodecanoyl-[acyl-carrier protein] + Malonyl-[acyl-carrier protein] <=> 3-Oxotetradecanoyl-[acp] + CO2 + Acyl-carrier protein (R04726, EC 2.3.1.-). Catalysed by fatty acid synthase, bacteria type: fas.
22. 3-Oxotetradecanoyl-[acp] => (3R)-3-Hydroxytetradecanoyl-[acyl-carrier protein]. (3R)-3-Hydroxytetradecanoyl-[acyl-carrier protein] + NADP+ <=> 3-Oxotetradecanoyl-[acp] + NADPH + H+ (R04566, EC 2.3.1.-). Catalysed by fatty acid synthase, bacteria type: fas.
23. (3R)-3-Hydroxytetradecanoyl-[acyl-carrier protein] => trans-Tetradec-2-enoyl-[acp]. (3R)-3-Hydroxytetradecanoyl-[acyl-carrier protein] <=> trans-Tetradec-2-enoyl-[acp] + H2O (R04568, EC 2.3.1.-). Catalysed by fatty acid synthase, bacteria type: fas.
24. trans-Tetradec-2-enoyl-[acp] => Tetradecanoyl-[acp]. Tetradecanoyl-[acp] + NAD+ <=> trans-Tetradec-2-enoyl-[acp] + NADH + H+ (R04966, EC 2.3.1.-). Catalysed by fatty acid synthase, bacteria type: fas.
25. Tetradecanoyl-[acp] + Malonyl-[acyl-carrier protein] => 3-Oxohexadecanoyl-[acp]. Tetradecanoyl-[acp] + Malonyl-[acyl-carrier protein] <=> 3-Oxohexadecanoyl-[acp] + CO2 + Acyl-carrier protein (R04968, EC 2.3.1.-). Catalysed by fatty acid synthase, bacteria type: fas.
26. 3-Oxohexadecanoyl-[acp] => (3R)-3-Hydroxypalmitoyl-[acyl-carrier protein]. (3R)-3-Hydroxypalmitoyl-[acyl-carrier protein] + NADP+ <=> 3-Oxohexadecanoyl-[acp] + NADPH + H+ (R04543, EC 2.3.1.-). Catalysed by fatty acid synthase, bacteria type: fas.
27. (3R)-3-Hydroxypalmitoyl-[acyl-carrier protein] => trans-Hexadec-2-enoyl-[acp]. (3R)-3-Hydroxypalmitoyl-[acyl-carrier protein] <=> trans-Hexadec-2-enoyl-[acp] + H2O (R04544, EC 2.3.1.-). Catalysed by fatty acid synthase, bacteria type: fas.
28. trans-Hexadec-2-enoyl-[acp] => Hexadecanoyl-[acp]. Hexadecanoyl-[acp] + NAD+ <=> trans-Hexadec-2-enoyl-[acp] + NADH + H+ (R04969, EC 2.3.1.-). Catalysed by fatty acid synthase, bacteria type: fas.

Fatty acid biosynthesis, initiation (module M00082, partly present):
1. Acetyl-CoA => Malonyl-CoA. ATP + Acetyl-CoA + HCO3- <=> ADP + Orthophosphate + Malonyl-CoA (R00742, EC 6.4.1.2). Catalysed by acetyl-CoA/propionyl-CoA/long-chain acyl-CoA carboxylase, biotin carboxylase, biotin carboxyl carrier protein: accBC (CULC0102_0635).
2. Malonyl-CoA => Malonyl-[acyl-carrier protein]. Malonyl-CoA + Acyl-carrier protein <=> CoA + Malonyl-[acyl-carrier protein] (R01626, EC 2.3.1.-). Catalysed by fatty acid synthase, bacteria type: fas.
3. From the substrate of step 1: Acetyl-CoA => Acetyl-[acyl-carrier protein]. Acetyl-CoA + Acyl-carrier protein <=> CoA + Acetyl-[acyl-carrier protein] (R01624, EC 2.3.1.-). Catalysed by fatty acid synthase, bacteria type: fas.
4. Acetyl-[acyl-carrier protein] + Malonyl-[acyl-carrier protein] => Acetoacetyl-[acp]. Reaction R04355 (fas), as in step 1 of module M00083.

Further reactions:
Hexadecanoic acid => Palmitoyl-CoA. ATP + Hexadecanoic acid + CoA <=> AMP + Palmitoyl-CoA + Diphosphate (R01280, EC 6.2.1.3). Catalysed by long-chain-fatty-acid---CoA ligase: CULC0102_0349, CULC0102_1752.
Hexadecanoyl-[acp] => 3-Oxostearoyl-[acp]. Hexadecanoyl-[acp] + Malonyl-[acyl-carrier protein] <=> 3-Oxostearoyl-[acp] + Acyl-carrier protein + CO2 (R07762, EC 2.3.1.-). Catalysed by fatty acid synthase, bacteria type: fas.
3-Oxostearoyl-[acp] => (3R)-3-Hydroxyoctadecanoyl-[acyl-carrier protein]. 3-Oxostearoyl-[acp] + NADPH + H+ <=> (3R)-3-Hydroxyoctadecanoyl-[acyl-carrier protein] + NADP+ (R07763, EC 2.3.1.-). Catalysed by fatty acid synthase, bacteria type: fas.
(3R)-3-Hydroxyoctadecanoyl-[acyl-carrier protein] => (2E)-Octadecenoyl-[acp]. (3R)-3-Hydroxyoctadecanoyl-[acyl-carrier protein] <=> (2E)-Octadecenoyl-[acp] + H2O (R07764, EC 2.3.1.-). Catalysed by fatty acid synthase, bacteria type: fas.
(2E)-Octadecenoyl-[acp] => Octadecanoyl-[acyl-carrier protein]. (2E)-Octadecenoyl-[acp] + NADH + H+ <=> Octadecanoyl-[acyl-carrier protein] + NAD+ (R07765, EC 2.3.1.-). Catalysed by fatty acid synthase, bacteria type: fas.
Hexadecanoyl-[acp] => Palmitoyl-CoA. Hexadecanoyl-[acp] + CoA <=> Palmitoyl-CoA + Acyl-carrier protein (R10700, EC 2.3.1.-). Catalysed by fatty acid synthase, bacteria type: fas.
Links Stearoyl-CoA and Oleoyl-CoA. Stearoyl-CoA + NADPH + H+ + Oxygen <=> Oleoyl-CoA + NADP+ + 2 H2O (R12048, EC 1.14.19.-). Catalysed by stearoyl-CoA 9-desaturase NADPH oxidoreductase: CULC0102_0685.

Modules complete in this genome:
beta-Oxidation, acyl-CoA synthesis (M00086)
Fatty acid biosynthesis, elongation (M00083)
